AGORA2 Helicobacter pylori Hp238: Respiration
Organism: Helicobacter pylori Hp238
5 reactions and 4 genes.
Reactions are grouped by the subsystem they have in other AGORA2 strains.

1. ATP synthase (four protons for one ATP), periplasmatic (ATPS4pp)
   ADP [cytoplasm] + 4 H+ [periplasm] + phosphate [cytoplasm] -> ATP [cytoplasm] + H2O [cytoplasm] + 3 H+ [cytoplasm]

2. cytochrome-c oxidase (2 protons) (CYO1b), EC 1.9.3.1
   2 Ferrocytochrome C + 2 H+ + 0.5 O2 -> 2 Ferricytochrome c + H2O  (cytoplasm)
   Genes: Helicobacter_pylori_Hp238__.RAST.CDS.172 or Helicobacter_pylori_Hp238__.RAST.CDS.171 or Helicobacter_pylori_Hp238__.RAST.CDS.170 or Helicobacter_pylori_Hp238__.RAST.CDS.169
   MetaNetX MNXR68605

3. cytochrome oxidase bd (menaquinol-8: 2 protons), periplasmatic (CYTBD2pp)
   2 H+ [cytoplasm] + Menaquinol 8 [cytoplasm] + 0.5 O2 [cytoplasm] -> H2O [cytoplasm] + 2 H+ [periplasm] + Menaquinone 8 [cytoplasm]

4. cytochrome oxidase bd (ubiquinol-8: 2 protons), periplasmatic (CYTBDpp)
   2 H+ [cytoplasm] + 0.5 O2 [cytoplasm] + Ubiquinol-8 [cytoplasm] -> H2O [cytoplasm] + 2 H+ [periplasm] + Ubiquinone-8 [cytoplasm]

5. NADH dehydrogenase (ubiquinone-8 & 3.5 protons), periplasmatic (NADH6pp)
   4.5 H+ [cytoplasm] + NADH [cytoplasm] + Ubiquinone-8 [cytoplasm] -> 3.5 H+ [periplasm] + NAD+ [cytoplasm] + Ubiquinol-8 [cytoplasm]